Reactions with no subsystem in Pseudoalteromonas haloplanktis (strain TAC 125) (part 4 of 6)
Subsystem of Path2Models BMID000000141809, a genome-scale metabolic model of Pseudoalteromonas haloplanktis (strain TAC 125). It holds 809 reactions and 586 genes.

- reduced ferredoxin + an oxidized plastocyanin ⇌ oxidized ferredoxin + hnu + a reduced plastocyanin in the intracellular. plastocyanin:ferredoxin oxidoreductase (light-dependent) (EC 1.97.1.12), no gene assigned.
- 2 plastoquinol-9 + dioxygen ⇌ 2 plastoquinone-9 + 2 H2O + 4 hnu in the intracellular. MNXR26753_i (EC 1.10.3.9), no gene assigned.
- 2 H(+) + plastoquinol-9 + 2 an oxidized plastocyanin ⇌ 4 H(+) + plastoquinone-9 + 2 a reduced plastocyanin in the intracellular. Plastoquinol:oxidized-plastocyanin oxidoreductase (EC 1.10.9.1, 1.10.99.1), no gene assigned.
- H(+) + a cis,cis-delta11,29-3-oxo-C48:2-[acp] + NADPH ⇌ a cis,cis-delta11,29-3-hydroxy C48:2-[acp] + NADP(+) in the intracellular. MNXR64085_i (EC 1.1.1.100), encoded by MetaCyc_GJIU_3470_MONOMER or MetaCyc_GJIU_888_MONOMER or MetaCyc_GJIU_892_MONOMER or MetaCyc_GJIU_903_MONOMER or MetaCyc_GJIU_917_MONOMER or MetaCyc_GJIU_1298_MONOMER or MetaCyc_GJIU_1495_MONOMER or MetaCyc_GJIU_1844_MONOMER or MetaCyc_GJIU_1929_MONOMER.
- H(+) + a cis,cis-delta19,31-3-oxo-C50:2-[acp] + NADPH ⇌ a cis,cis-delta19,31-3-hydroxyC50:2-[acp] + NADP(+) in the intracellular. MNXR64091_i (EC 1.1.1.100), encoded by MetaCyc_GJIU_3470_MONOMER or MetaCyc_GJIU_888_MONOMER or MetaCyc_GJIU_892_MONOMER or MetaCyc_GJIU_903_MONOMER or MetaCyc_GJIU_917_MONOMER or MetaCyc_GJIU_1298_MONOMER or MetaCyc_GJIU_1495_MONOMER or MetaCyc_GJIU_1844_MONOMER or MetaCyc_GJIU_1929_MONOMER.
- H(+) + a 3-oxo-cis-Δ7-tetradecenoyl-[acp] + NADPH ⇌ a 3R-hydroxy cis Δ7-tetradecenoyl-[acp] + NADP(+) in the intracellular. MNXR20965_i (EC 1.1.1.100), encoded by MetaCyc_GJIU_3470_MONOMER or MetaCyc_GJIU_888_MONOMER or MetaCyc_GJIU_892_MONOMER or MetaCyc_GJIU_903_MONOMER or MetaCyc_GJIU_917_MONOMER or MetaCyc_GJIU_1298_MONOMER or MetaCyc_GJIU_1495_MONOMER or MetaCyc_GJIU_1844_MONOMER or MetaCyc_GJIU_1929_MONOMER.
- a 3R-hydroxy cis Δ7-tetradecenoyl-[acp] ⇌ a trans-Δ3-cis-Δ7-tetradecenoyl-[acp] + H2O in the intracellular. MNXR20966_i (EC 4.2.1.59), no gene assigned.
- H(+) + a 3-oxo-cis-vaccenoyl-[acp] + NADPH ⇌ a (R)-3-hydroxy-cis-vaccenoyl-[acp] + NADP(+) in the intracellular. MNXR23892_i (EC 1.1.1.100), no gene assigned.
- a (R)-3-hydroxy-cis-vaccenoyl-[acp] ⇌ a cis-vaccen-2-enoyl-[acp] + H2O in the intracellular. MNXR23893_i (EC 4.2.1.59), no gene assigned.
- H(+) + a cis,cis-delta13,25-3-oxo-C44:2-[acp] + NADPH ⇌ a cis,cis-delta13,25-3-hydroxyC44:2-[acp] + NADP(+) in the intracellular. MNXR64031_i (EC 1.1.1.100), encoded by MetaCyc_GJIU_3470_MONOMER or MetaCyc_GJIU_888_MONOMER or MetaCyc_GJIU_892_MONOMER or MetaCyc_GJIU_903_MONOMER or MetaCyc_GJIU_917_MONOMER or MetaCyc_GJIU_1298_MONOMER or MetaCyc_GJIU_1495_MONOMER or MetaCyc_GJIU_1844_MONOMER or MetaCyc_GJIU_1929_MONOMER.
- H(+) + a cis-delta19-3-oxo-C38:1-[acp] + NADPH ⇌ a cis-delta19-3-hydroxyC38:1-[acp] + NADP(+) in the intracellular. MNXR64012_i (EC 1.1.1.100), no gene assigned.
- H(+) + a cis-delta11-3-oxo-C30:1-[acp] + NADPH ⇌ a cis-delta11-3-hydroxyC30:1-[acp] + NADP(+) in the intracellular. MNXR64021_i (EC 1.1.1.100), no gene assigned.
- H(+) + a cis,cis-delta17,29-3-oxo-C48:2-[acp] + NADPH ⇌ a cis,cis-delta17,29-3-hydroxyC48:2-[acp] + NADP(+) in the intracellular. MNXR64079_i (EC 1.1.1.100), encoded by MetaCyc_GJIU_3470_MONOMER or MetaCyc_GJIU_888_MONOMER or MetaCyc_GJIU_892_MONOMER or MetaCyc_GJIU_903_MONOMER or MetaCyc_GJIU_917_MONOMER or MetaCyc_GJIU_1298_MONOMER or MetaCyc_GJIU_1495_MONOMER or MetaCyc_GJIU_1844_MONOMER or MetaCyc_GJIU_1929_MONOMER.
- H(+) + a 3-oxo-glutaryl-[acp] methyl ester + NADPH ⇌ a 3R-hydroxyglutaryl-[acp] methyl ester + NADP(+) in the intracellular. MNXR21506_i (EC 1.1.1.100), no gene assigned.
- a 3R-hydroxyglutaryl-[acp] methyl ester ⇌ an enoylglutaryl-[acp] methyl ester + H2O in the intracellular. MNXR21507_i (EC 4.2.1.59), no gene assigned.
- H(+) + a 3-oxo-petroslinoyl-[acp] + NADPH ⇌ a (R)-3-hydroxypetroselinoyl-[acp] + NADP(+) in the intracellular. MNXR23888_i (EC 1.1.1.100), no gene assigned.
- a petrosel-2-enoyl-[acp] + H2O ⇌ a (R)-3-hydroxypetroselinoyl-[acp] in the intracellular. MNXR23889_i (EC 4.2.1.-), no gene assigned.
- H(+) + a cis-delta13-3-oxo-C32:1-[acp] + NADPH ⇌ a cis-delta13-3-hydroxyC32:1-[acp] + NADP(+) in the intracellular. MNXR64039_i (EC 1.1.1.100), no gene assigned.
- H(+) + a cis-delta15-3-oxo-C34:1-[acp] + NADPH ⇌ a cis-delta15-3-hydroxyC34:1-[acp] + NADP(+) in the intracellular. MNXR64051_i (EC 1.1.1.100), no gene assigned.
- H(+) + a cis,cis-delta19,37-3-oxo-C56:2-[acp] + NADPH ⇌ a cis,cis-delta19,37-3-hydroxy-C56:2-[acp] + NADP(+) in the intracellular. MNXR64059_i (EC 1.1.1.100), encoded by MetaCyc_GJIU_3470_MONOMER or MetaCyc_GJIU_888_MONOMER or MetaCyc_GJIU_892_MONOMER or MetaCyc_GJIU_903_MONOMER or MetaCyc_GJIU_917_MONOMER or MetaCyc_GJIU_1298_MONOMER or MetaCyc_GJIU_1495_MONOMER or MetaCyc_GJIU_1844_MONOMER or MetaCyc_GJIU_1929_MONOMER.
- H(+) + a cis,cis-delta15,27-3-oxo-C46:2-[acp] + NADPH ⇌ a cis,cis-delta15,27-3-hydroxyC46:2-[acp] + NADP(+) in the intracellular. MNXR64065_i (EC 1.1.1.100), encoded by MetaCyc_GJIU_3470_MONOMER or MetaCyc_GJIU_888_MONOMER or MetaCyc_GJIU_892_MONOMER or MetaCyc_GJIU_903_MONOMER or MetaCyc_GJIU_917_MONOMER or MetaCyc_GJIU_1298_MONOMER or MetaCyc_GJIU_1495_MONOMER or MetaCyc_GJIU_1844_MONOMER or MetaCyc_GJIU_1929_MONOMER.
- H(+) + a cis,cis-delta9,27-3-oxo-C46:2-[acp] + NADPH ⇌ a cis,cis-delta9,27-3-hydroxyC46:2-[acp] + NADP(+) in the intracellular. MNXR64073_i (EC 1.1.1.100), encoded by MetaCyc_GJIU_3470_MONOMER or MetaCyc_GJIU_888_MONOMER or MetaCyc_GJIU_892_MONOMER or MetaCyc_GJIU_903_MONOMER or MetaCyc_GJIU_917_MONOMER or MetaCyc_GJIU_1298_MONOMER or MetaCyc_GJIU_1495_MONOMER or MetaCyc_GJIU_1844_MONOMER or MetaCyc_GJIU_1929_MONOMER.
- H(+) + a cis-delta7-3-oxo-C26:1-[acp] + NADPH ⇌ a cis-delta7-3-hydroxyC26:1-[acp] + NADP(+) in the intracellular. MNXR64052_i (EC 1.1.1.100), no gene assigned.
- H(+) + a 3-oxo-cis-Δ5-dodecenoyl-[acp] + NADPH ⇌ a 3R-hydroxy cis Δ5-dodecenoyl-[acp] + NADP(+) in the intracellular. MNXR24130_i (EC 1.1.1.100), encoded by MetaCyc_GJIU_3470_MONOMER or MetaCyc_GJIU_888_MONOMER or MetaCyc_GJIU_892_MONOMER or MetaCyc_GJIU_903_MONOMER or MetaCyc_GJIU_917_MONOMER or MetaCyc_GJIU_1298_MONOMER or MetaCyc_GJIU_1495_MONOMER or MetaCyc_GJIU_1844_MONOMER or MetaCyc_GJIU_1929_MONOMER.
- a trans-Δ3-cis-Δ5-dodecenoyl-[acp] + H2O ⇌ a 3R-hydroxy cis Δ5-dodecenoyl-[acp] in the intracellular. MNXR24131_i (EC 4.2.1.59), no gene assigned.
- H(+) + a cis,cis-delta13,31-3-oxo-C50:2-[acp] + NADPH ⇌ a cis,cis-delta13,31-3-hydroxy C50:2-[acp] + NADP(+) in the intracellular. MNXR64011_i (EC 1.1.1.100), encoded by MetaCyc_GJIU_3470_MONOMER or MetaCyc_GJIU_888_MONOMER or MetaCyc_GJIU_892_MONOMER or MetaCyc_GJIU_903_MONOMER or MetaCyc_GJIU_917_MONOMER or MetaCyc_GJIU_1298_MONOMER or MetaCyc_GJIU_1495_MONOMER or MetaCyc_GJIU_1844_MONOMER or MetaCyc_GJIU_1929_MONOMER.
- H(+) + a cis,cis-delta9,21-3-oxo-C40:2-[acp] + NADPH ⇌ a cis,cis-delta9,21-3-hydroxyC40:2-[acp] + NADP(+) in the intracellular. MNXR64037_i (EC 1.1.1.100), encoded by MetaCyc_GJIU_3470_MONOMER or MetaCyc_GJIU_888_MONOMER or MetaCyc_GJIU_892_MONOMER or MetaCyc_GJIU_903_MONOMER or MetaCyc_GJIU_917_MONOMER or MetaCyc_GJIU_1298_MONOMER or MetaCyc_GJIU_1495_MONOMER or MetaCyc_GJIU_1844_MONOMER or MetaCyc_GJIU_1929_MONOMER.
- H(+) + a cis,cis-delta17,35-3-oxo-C54:2-[acp] + NADPH ⇌ a cis,cis-delta17,35-3-hydroxyC54:2-[acp] + NADP(+) in the intracellular. MNXR64025_i (EC 1.1.1.100), encoded by MetaCyc_GJIU_3470_MONOMER or MetaCyc_GJIU_888_MONOMER or MetaCyc_GJIU_892_MONOMER or MetaCyc_GJIU_903_MONOMER or MetaCyc_GJIU_917_MONOMER or MetaCyc_GJIU_1298_MONOMER or MetaCyc_GJIU_1495_MONOMER or MetaCyc_GJIU_1844_MONOMER or MetaCyc_GJIU_1929_MONOMER.
- H(+) + a cis,cis-delta5,17-3-oxo-C36:2-[acp] + NADPH ⇌ a cis,cis-delta5,17-3-hydroxyC36:2[acp] + NADP(+) in the intracellular. MNXR64058_i (EC 1.1.1.100), encoded by MetaCyc_GJIU_3470_MONOMER or MetaCyc_GJIU_888_MONOMER or MetaCyc_GJIU_892_MONOMER or MetaCyc_GJIU_903_MONOMER or MetaCyc_GJIU_917_MONOMER or MetaCyc_GJIU_1298_MONOMER or MetaCyc_GJIU_1495_MONOMER or MetaCyc_GJIU_1844_MONOMER or MetaCyc_GJIU_1929_MONOMER.
- H(+) + a cis,cis-delta11,23-3-oxo-C42:2-[acp] + NADPH ⇌ a cis,cis-delta11,23-3-hydroxyC42:2-[acp] + NADP(+) in the intracellular. MNXR64075_i (EC 1.1.1.100), encoded by MetaCyc_GJIU_3470_MONOMER or MetaCyc_GJIU_888_MONOMER or MetaCyc_GJIU_892_MONOMER or MetaCyc_GJIU_903_MONOMER or MetaCyc_GJIU_917_MONOMER or MetaCyc_GJIU_1298_MONOMER or MetaCyc_GJIU_1495_MONOMER or MetaCyc_GJIU_1844_MONOMER or MetaCyc_GJIU_1929_MONOMER.
- H(+) + NADPH + an oxidized electron acceptor ⇌ AH2 + NADP(+) in the intracellular. NADPH:acceptor oxidoreductase (EC 1.6.99.1, 1.6.99.6), encoded by MetaCyc_GJIU_889_MONOMER or MetaCyc_GJIU_1899_MONOMER.
- H2O + hydroxylamine + an oxidized electron acceptor ⇌ NH4(+) + AH2 + dioxygen in the intracellular. ammonia monooxygenase (EC 1.14.99.39), no gene assigned.
- AH2 + L-xylo-hexos-2-ulose ⇌ L-sorbopyranose + an oxidized electron acceptor in the intracellular. L-sorbose:acceptor 1-oxidoreductase (EC 1.1.99.32), encoded by MetaCyc_GJIU_3326_MONOMER.
- AH2 + L-sorbopyranose ⇌ D-glucitol + an oxidized electron acceptor in the intracellular. D-Sorbitol:(acceptor) 1-oxidoreductase (EC 1.1.99.21), encoded by MetaCyc_GJIU_1865_MONOMER.
- H(+) + 2-dehydro-L-idonate + AH2 ⇌ L-sorbosone 2,6-lactone + H2O + an oxidized electron acceptor in the intracellular. MNXR63686_i (EC 1.1.1.-), encoded by MetaCyc_GJIU_2641_MONOMER.
- L-xylo-hexos-2-ulose ⇌ L-sorbosone 2,6-lactone in the intracellular. MNXR63616_i, no gene assigned.
- H(+) + ascorbate + AH2 ⇌ L-sorbosone 1,4-lactone + an oxidized electron acceptor in the intracellular. MNXR63618_i, encoded by MetaCyc_GJIU_2641_MONOMER.
- L-xylo-hexos-2-ulose ⇌ L-sorbosone 1,4-lactone in the intracellular. MNXR63617_i, no gene assigned.
- an alkylamine + a [protein]-L-glutamine ⇌ NH4(+) + a protein-N5-alkylglutamine in the intracellular. MNXR61515_i (EC 2.3.2.13), encoded by MetaCyc_GJIU_1532_MONOMER.
- H(+) + NH4(+) ⇌ NH4(+) in the intracellular. MNXR24226_i, no gene assigned.
- 2 H(+) + H2O + dioxygen + 4-Imidazolone-5-propanoate ⇌ NH4(+) + formate + 4-oxoglutaramate in the intracellular. MNXR63351_i, no gene assigned.
- H(+) + N(2)-formyl-N(1)-(5-phospho-D-ribosyl)glycinamide(2-) + ADP + phosphate ⇌ ATP + formate + N(1)-(5-phospho-D-ribosyl)glycinamide(1-) in the intracellular. glycinamide ribonucleotide transformylase (EC 2.1.2.-), encoded by MetaCyc_GJIU_1605_MONOMER.
- H2O + GTP ⇌ H(+) + diphosphate(3-) + 7,8-dihydro-D-neopterin 2',3'-cyclic phosphate(1-) + formate in the intracellular. MNXR20824_i (EC 3.5.4.n2), encoded by MetaCyc_GJIU_557_MONOMER.
- H2O + formyl-isoglutamine ⇌ formate + L-isoglutamine in the intracellular. MNXR22864_i, no gene assigned.
- H2O + GTP ⇌ H(+) + formate + 7,8-dihydroneopterin 3'-triphosphate(4-) in the intracellular. GTP 7,8-8,9-dihydrolase (EC 3.5.4.16), encoded by MetaCyc_GJIU_557_MONOMER or MetaCyc_GJIU_75_MONOMER.
- H2O + formyl-L-methionyl peptide ⇌ H(+) + formate + methionyl peptide in the intracellular. Formyl-L-methionyl peptide amidohydrolase (EC 3.5.1.88), encoded by MetaCyc_GJIU_23_MONOMER.
- H(+) + canavaninosuccinate + diphosphate(3-) + AMP ⇌ O-ureidohomoserine + ATP + L-aspartate(1-) in the intracellular. MNXR20784_i (EC 6.3.4.5), encoded by MetaCyc_GJIU_2345_MONOMER.
- ATP + L-aspartate(1-) + cyanophycin primer ⇌ ADP + phosphate + cyanophycin primer-L-aspartate in the intracellular. MNXR62985_i (EC 6.3.2.29), no gene assigned.
- ATP + L-argininium(1+) + cyanophycin primer-L-aspartate ⇌ ADP + cyanophycin macromolecule + phosphate in the intracellular. MNXR62986_i (EC 6.3.2.30), no gene assigned.
- ADP + cyanophycin macromolecule + phosphate ⇌ [cyanophycin]-L-aspartate + ATP + L-argininium(1+) in the intracellular. MNXR61844_i (EC 6.3.2.30), no gene assigned.
- ATP + L-aspartate(1-) + cyanophycin macromolecule ⇌ [cyanophycin]-L-aspartate + ADP + phosphate in the intracellular. MNXR61843_i (EC 6.3.2.29), no gene assigned.
- H(+) + CoA + N(2)-(3-carboxylatopropionyl)-L-arginine(1-) ⇌ L-argininium(1+) + succinyl-CoA in the intracellular. MNXR61879_i (EC 2.3.1.109), encoded by MetaCyc_GJIU_3488_MONOMER or MetaCyc_GJIU_197_MONOMER.
- ADP + phosphate + succinyl-CoA ⇌ CoA + succinate(2-) + ATP in the intracellular. MNXR64187_i (EC 6.2.1.5), encoded by MetaCyc_GJIU_1678_MONOMER.
- H(+) + succinate(2-) + cystathionine ⇌ L-cysteine zwitterion + O-succinyl-L-homoserinate(1-) in the intracellular. R02508 (EC 2.5.1.48), encoded by PSHAa2723.
- L-cysteine zwitterion + an L-cysteine desulfurase ⇌ L-alanine zwitterion + an [L-cysteine desulfurase]-S-sulfanyl-L-cysteine in the intracellular. MNXR24160_i (EC 2.8.1.7), encoded by MetaCyc_GJIU_3172_MONOMER or MetaCyc_GJIU_188_MONOMER or MetaCyc_GJIU_1687_MONOMER.
- an L-cysteine desulfurase + S-sulfanyl-[acceptor] ⇌ an [L-cysteine desulfurase]-S-sulfanyl-L-cysteine + a sulfur acceptor in the intracellular. MNXR49618_i, encoded by MetaCyc_GJIU_3172_MONOMER or MetaCyc_GJIU_188_MONOMER or MetaCyc_GJIU_1687_MONOMER.
- AMP + an L-cysteine desulfurase + a thiocarboxy-adenylated-[ThiS-Protein] ⇌ an [L-cysteine desulfurase]-S-sulfanyl-L-cysteine + a carboxy-adenylated-[ThiS sulfur-carrier protein] in the intracellular. MNXR22265_i, no gene assigned.
- a ThiI sulfur-carrier protein + AMP + a thiocarboxy-adenylated-[ThiS-Protein] ⇌ a [ThiI sulfur-carrier protein]-S-sulfanylcysteine + a carboxy-adenylated-[ThiS sulfur-carrier protein] in the intracellular. MNXR24016_i, no gene assigned.
- L-cysteine zwitterion + a [ThiI sulfur-carrier protein]-L-cysteine ⇌ a [ThiI sulfur-carrier protein]-S-sulfanylcysteine + L-alanine zwitterion in the intracellular. MNXR49832_i (EC 2.8.1.7), encoded by MetaCyc_GJIU_3172_MONOMER or MetaCyc_GJIU_188_MONOMER or MetaCyc_GJIU_1687_MONOMER.
- H(+) + L-cysteine zwitterion + a sulfur acceptor ⇌ L-alanine zwitterion + S-sulfanyl-[acceptor] in the intracellular. MNXR62633_i (EC 2.8.1.7), encoded by MetaCyc_GJIU_3172_MONOMER or MetaCyc_GJIU_188_MONOMER or MetaCyc_GJIU_1687_MONOMER.
- H(+) + biotin + 2 5'-deoxyadenosine + 2 L-methionine zwitterion + an unsulfurated sulfur acceptor ⇌ dethiobiotin(1-) + 2 S-adenosyl-L-methionine + S-sulfanyl-[acceptor] in the intracellular. MNXR49040_i (EC 2.8.1.6), encoded by MetaCyc_GJIU_1642_MONOMER.
- H(+) + S-adenosyl-L-homocysteine + cobalt-precorrin-3 ⇌ S-adenosyl-L-methionine + cobalt-precorrin-2 in the intracellular. MNXR37815_i (EC 2.1.1.151), no gene assigned.
- 2 H(+) + an epoxyqueuosine34 in tRNA + adenine + L-methionine zwitterion ⇌ a 7-aminomethyl-7-deazaguanosine34 in tRNA + S-adenosyl-L-methionine in the intracellular. MNXR24120_i (EC 2.4.99.17), encoded by MetaCyc_GJIU_323_MONOMER.
- 7-ammoniomethyl-7-deazaguanine + a guanine34 in tRNA ⇌ a 7-aminomethyl-7-deazaguanosine34 in tRNA + guanine in the intracellular. MNXR63854_i (EC 2.4.2.29), encoded by MetaCyc_GJIU_323_MONOMER or MetaCyc_GJIU_324_MONOMER.
- H(+) + queuine + a guanine34 in tRNA ⇌ guanine + queuosine at position 34 of a tRNA in the intracellular. MNXR62085_i (EC 2.4.2.29), encoded by MetaCyc_GJIU_323_MONOMER or MetaCyc_GJIU_324_MONOMER.
- an epoxyqueuosine34 in tRNA ⇌ queuosine at position 34 of a tRNA in the intracellular. MNXR49556_i, encoded by MetaCyc_GJIU_2540_MONOMER.
- H2O + guanosine ⇌ aldehydo-D-ribose + guanine in the intracellular. MNXR24172_i (EC 3.2.2.1), no gene assigned.
- H2O + cytidine ⇌ aldehydo-D-ribose + cytosine in the intracellular. MNXR5507_i (EC 3.2.2.-), no gene assigned.
- H2O + uridine ⇌ uracil + aldehydo-D-ribose in the intracellular. MNXR6175_i (EC 3.2.2.3), no gene assigned.
- beta-D-ribose ⇌ aldehydo-D-ribose in the intracellular. MNXR24255_i, no gene assigned.
- H2O + adenosine ⇌ adenine + aldehydo-D-ribose in the intracellular. MNXR20082_i (EC 3.2.2.7), no gene assigned.
- 5'-chloro-5'-deoxyadenosine + phosphate ⇌ 5-chloro-5-deoxyribose 1-phosphate + adenine in the intracellular. MNXR21667_i (EC 2.4.2.1), encoded by MetaCyc_GJIU_3156_MONOMER.
- 5'-deoxy-5'-fluoroadenosine + phosphate ⇌ 5-fluoro-5-deoxy-D-ribose-1-phosphate + adenine in the intracellular. MNXR21687_i (EC 2.4.2.1), encoded by MetaCyc_GJIU_3156_MONOMER.
- uracil + an AP(apurinic or apyrimidinic) site created by glycosylic bond cleavage ⇌ a DNA with uracil in the intracellular. MNXR24137_i (EC 3.2.2.27), encoded by MetaCyc_GJIU_3115_MONOMER or MetaCyc_GJIU_2616_MONOMER.
- S-adenosyl-L-homocysteine + N7-methylguanine46 in tRNA ⇌ guanine46 in tRNA + S-adenosyl-L-methionine in the intracellular. MNXR24845_i (EC 2.1.1.33), encoded by MetaCyc_GJIU_952_MONOMER or MetaCyc_GJIU_561_MONOMER.
- H(+) + 5-methylcytosine1407 in 16S rRNA + S-adenosyl-L-homocysteine ⇌ cytosine1407 in 16S rRNA + S-adenosyl-L-methionine in the intracellular. MNXR57392_i (EC 2.1.1.178), encoded by MetaCyc_GJIU_1813_MONOMER.
- H(+) + N2-methylguanine2445 in 23S rRNA + S-adenosyl-L-homocysteine ⇌ guanine2445 in 23S rRNA + S-adenosyl-L-methionine in the intracellular. MNXR57388_i (EC 2.1.1.173), encoded by MetaCyc_GJIU_1700_MONOMER.
- H(+) + N1-methylguanine745 in 23S rRNA + S-adenosyl-L-homocysteine ⇌ guanine745 in 23S rRNA + S-adenosyl-L-methionine in the intracellular. MNXR57397_i (EC 2.1.1.187), encoded by MetaCyc_GJIU_1371_MONOMER.
- H(+) + 2-O-methyluridine2552 in 23S rRNA + S-adenosyl-L-homocysteine ⇌ uridine2552 in 23S rRNA + S-adenosyl-L-methionine in the intracellular. MNXR62487_i (EC 2.1.1.166), encoded by MetaCyc_GJIU_877_MONOMER.
- H(+) + S-adenosyl-L-homocysteine + a phospholipid cyclopropane fatty acid ⇌ a phospholipid olefinic fatty acid + S-adenosyl-L-methionine in the intracellular. S-Adenosyl-L-methionine:unsaturated-phospholipid methyltransferase (cyclizing) (EC 2.1.1.79), encoded by MetaCyc_GJIU_3519_MONOMER.
- H(+) + a 2'-O-methylguanosine18 in tRNA + S-adenosyl-L-homocysteine ⇌ S-adenosyl-L-methionine + a guanosine18 in tRNA in the intracellular. MNXR56999_i (EC 2.1.1.34), encoded by MetaCyc_GJIU_1094_MONOMER or MetaCyc_GJIU_2534_MONOMER or MetaCyc_GJIU_2850_MONOMER.
- H(+) + S-adenosyl-L-homocysteine + a tRNA containing 5-methyluridine54 ⇌ S-adenosyl-L-methionine + a tRNA uridine54 in the intracellular. MNXR64212_i (EC 2.1.1.35), encoded by MetaCyc_GJIU_253_MONOMER.
- H(+) + 2 S-adenosyl-L-homocysteine + precorrin-2(7-) ⇌ 2 S-adenosyl-L-methionine + uroporphyrinogen III(8-) in the intracellular. MNXR5286_i (EC 2.1.1.107), encoded by MetaCyc_GJIU_101_MONOMER or MetaCyc_GJIU_215_MONOMER.
- H(+) + DNA-6-Methyl-Amino-Purines + S-adenosyl-L-homocysteine ⇌ DNA-Adenines + S-adenosyl-L-methionine in the intracellular. R02961 (EC 2.1.1.72), encoded by MetaCyc_GJIU_988_MONOMER or MetaCyc_GJIU_1073_MONOMER or MetaCyc_GJIU_2151_MONOMER or MetaCyc_GJIU_2767_MONOMER.
- H(+) + menaquinone-7 + S-adenosyl-L-homocysteine ⇌ demethylmenaquinone-7 + S-adenosyl-L-methionine in the intracellular. MNXR23690_i (EC 2.1.1.163), encoded by MetaCyc_GJIU_2978_MONOMER.
- H(+) + S-adenosyl-L-homocysteine + menaquinol-6 ⇌ S-adenosyl-L-methionine + demethylmenaquinol-6 in the intracellular. MNXR23710_i (EC 2.1.1.163), encoded by MetaCyc_GJIU_2978_MONOMER.
- S-adenosyl-L-homocysteine + a methylated methyl acceptor ⇌ S-adenosyl-L-methionine + a demethylated methyl acceptor in the intracellular. MNXR49698_i (EC 2.1.1.-), no gene assigned.
- H(+) + S-adenosyl-L-homocysteine + menaquinol-8 ⇌ S-adenosyl-L-methionine + 2-demethylmenaquinol-8 in the intracellular. MNXR710_i (EC 2.1.1.163), encoded by MetaCyc_GJIU_2978_MONOMER.
- H2O + uroporphyrinogen III(8-) ⇌ hydroxymethylbilane in the intracellular. MNXR32575_i (EC 4.2.1.75), encoded by MetaCyc_GJIU_101_MONOMER.
- 4 H(+) + H2O + 4 porphobilinogen(1-) ⇌ 4 H(+) + 4 NH4(+) + hydroxymethylbilane in the intracellular. MNXR37222_i (EC 2.5.1.61), encoded by MetaCyc_GJIU_100_MONOMER.
- alpha-aminobutyric acid + H2O ⇌ 2-oxobutanoate + NH4(+) + 2 H(+) in the intracellular. RXN-14033, encoded by MetaCyc_GJIU_2096_MONOMER.
- H(+) + H(+) + 3-ureido-isobutyrate + H2O ⇌ CO(2) + NH4(+) + (R)-3-aminoisobutyric acid zwitterion in the intracellular. MNXR55115_i (EC 3.5.1.6), encoded by MetaCyc_GJIU_1871_MONOMER.
- a cis-delta17-C36:1-[acp] + a malonyl-[acp] ⇌ a cis-delta19-3-oxo-C38:1-[acp] + CO(2) + holo-[acyl-carrier protein] in the intracellular. MNXR64009_i (EC 2.3.1.41), encoded by MetaCyc_GJIU_3368_MONOMER or MetaCyc_GJIU_3471_MONOMER or MetaCyc_GJIU_1416_MONOMER or MetaCyc_GJIU_1842_MONOMER or MetaCyc_GJIU_2137_MONOMER.
- a cis-delta11-3-oxo-C30:1-[acp] + CO(2) + holo-[acyl-carrier protein] ⇌ a cis-delta9-C28:1-[acp] + a malonyl-[acp] in the intracellular. MNXR64020_i (EC 2.3.1.41), encoded by MetaCyc_GJIU_3368_MONOMER or MetaCyc_GJIU_3471_MONOMER or MetaCyc_GJIU_1416_MONOMER or MetaCyc_GJIU_1842_MONOMER or MetaCyc_GJIU_2137_MONOMER.
- a cis-delta5-C24:1-[acp] + a malonyl-[acp] ⇌ a cis-delta7-3-oxo-C26:1-[acp] + CO(2) + holo-[acyl-carrier protein] in the intracellular. MNXR64045_i (EC 2.3.1.41), encoded by MetaCyc_GJIU_3368_MONOMER or MetaCyc_GJIU_3471_MONOMER or MetaCyc_GJIU_1416_MONOMER or MetaCyc_GJIU_1842_MONOMER or MetaCyc_GJIU_2137_MONOMER.
- a cis-delta11-C30:1-[acp] + a malonyl-[acp] ⇌ a cis-delta13-3-oxo-C32:1-[acp] + CO(2) + holo-[acyl-carrier protein] in the intracellular. MNXR64034_i (EC 2.3.1.41), encoded by MetaCyc_GJIU_3368_MONOMER or MetaCyc_GJIU_3471_MONOMER or MetaCyc_GJIU_1416_MONOMER or MetaCyc_GJIU_1842_MONOMER or MetaCyc_GJIU_2137_MONOMER.
- a cis-delta13-C32:1-[acp] + a malonyl-[acp] ⇌ a cis-delta15-3-oxo-C34:1-[acp] + CO(2) + holo-[acyl-carrier protein] in the intracellular. MNXR64047_i (EC 2.3.1.41), encoded by MetaCyc_GJIU_3368_MONOMER or MetaCyc_GJIU_3471_MONOMER or MetaCyc_GJIU_1416_MONOMER or MetaCyc_GJIU_1842_MONOMER or MetaCyc_GJIU_2137_MONOMER.
- a cis-docos-3-enoyl-[acp] + a malonyl-[acp] ⇌ a cis-delta5-3-oxo-C24:1-[acp] + CO(2) + holo-[acyl-carrier protein] in the intracellular. MNXR64038_i (EC 2.3.1.41), encoded by MetaCyc_GJIU_3368_MONOMER or MetaCyc_GJIU_3471_MONOMER or MetaCyc_GJIU_1416_MONOMER or MetaCyc_GJIU_1842_MONOMER or MetaCyc_GJIU_2137_MONOMER.
- CO(2) + a 3-oxoacyl-[acp] + holo-[acyl-carrier protein] ⇌ a malonyl-[acp] + acyl-[acyl-carrier protein] in the intracellular. MNXR61508_i (EC 2.3.1.41), encoded by MetaCyc_GJIU_3368_MONOMER or MetaCyc_GJIU_3471_MONOMER or MetaCyc_GJIU_1416_MONOMER or MetaCyc_GJIU_1842_MONOMER or MetaCyc_GJIU_2137_MONOMER.
- CoA + CO(2) + an acetoacetyl-[acp] ⇌ acetyl-CoA(4-) + a malonyl-[acp] in the intracellular. MNXR19386_i (EC 2.3.1.180), encoded by MetaCyc_GJIU_3468_MONOMER.
- a cis-Δ3-decenoyl-[acp] + a malonyl-[acp] ⇌ a 3-oxo-cis-Δ5-dodecenoyl-[acp] + CO(2) + holo-[acyl-carrier protein] in the intracellular. MNXR37931_i, encoded by MetaCyc_GJIU_3468_MONOMER.
- a 3-oxo-petroslinoyl-[acp] + CO(2) + holo-[acyl-carrier protein] ⇌ a Δ4-hexadecenoyl-[acp] + a malonyl-[acp] in the intracellular. MNXR37790_i, no gene assigned.
- H2O + a palmitoyl-[acp] ⇌ H(+) + palmitate + holo-[acyl-carrier protein] in the intracellular. MNXR37887_i (EC 3.1.2.14), no gene assigned.
- H2O + a stearoyl-[acp] ⇌ H(+) + stearate + holo-[acyl-carrier protein] in the intracellular. MNXR63775_i (EC 3.1.2.14), no gene assigned.
- H2O + 1-palmitoyl-2-linoleoyl-phosphatidylcholine ⇌ H(+) + palmitate + 2-18:2(9Z,12Z)-lysophosphatidylcholine in the intracellular. MNXR22144_i (EC 3.1.1.32), no gene assigned.
- H(+) + glycine + succinyl-CoA ⇌ CoA + CO(2) + 5-aminolevulinate in the intracellular. MNXR61836_i (EC 2.3.1.37), encoded by MetaCyc_GJIU_2373_MONOMER.
- CoA + (S)-3-methyl-2-oxovalerate + NAD(+) ⇌ NADH(2-) + CO(2) + 2-methylbutanoyl-CoA in the intracellular. (S)-3-methyl-2-oxopentanoate:NAD+ 2-oxidoreductase (CoA-methylbutanoylating) (EC 1.2.1.-, 1.2.1.25), encoded by MetaCyc_GJIU_1664_MONOMER.
- an oxidized electron-transfer flavoprotein + 2-methylbutanoyl-CoA ⇌ a reduced electron-transfer flavoprotein + 2-methylbut-2-enoyl-CoA in the intracellular. MNXR36760_i (EC 1.3.8.5), no gene assigned.
- an oxidized electron-transfer flavoprotein + a medium-chain 2,3,4-saturated fatty acyl CoA ⇌ a reduced electron-transfer flavoprotein + a medium-chain trans-2,3-dehydroacyl-CoA in the intracellular. MNXR62459_i (EC 1.3.8.7), encoded by MetaCyc_GJIU_3437_MONOMER or MetaCyc_GJIU_894_MONOMER or MetaCyc_GJIU_897_MONOMER or MetaCyc_GJIU_898_MONOMER or MetaCyc_GJIU_899_MONOMER or MetaCyc_GJIU_1491_MONOMER or MetaCyc_GJIU_1969_MONOMER or MetaCyc_GJIU_2001_MONOMER or MetaCyc_GJIU_2187_MONOMER or MetaCyc_GJIU_2188_MONOMER.
- an oxidized electron-transfer flavoprotein + a 2,3,4-saturated fatty acyl CoA ⇌ a reduced electron-transfer flavoprotein + a trans-2-enoyl-CoA in the intracellular. MNXR61857_i (EC 1.3.8.-), encoded by MetaCyc_GJIU_3437_MONOMER or MetaCyc_GJIU_894_MONOMER or MetaCyc_GJIU_897_MONOMER or MetaCyc_GJIU_898_MONOMER or MetaCyc_GJIU_899_MONOMER or MetaCyc_GJIU_1491_MONOMER or MetaCyc_GJIU_1969_MONOMER or MetaCyc_GJIU_2001_MONOMER or MetaCyc_GJIU_2187_MONOMER or MetaCyc_GJIU_2188_MONOMER.
- an oxidized electron-transfer flavoprotein + isovaleryl-CoA ⇌ a reduced electron-transfer flavoprotein + 3-methylcrotonyl-CoA in the intracellular. MNXR63858_i (EC 1.3.8.4), encoded by MetaCyc_GJIU_914_MONOMER or MetaCyc_GJIU_1487_MONOMER.
- crotonoyl-CoA(4-) + a reduced electron-transfer flavoprotein ⇌ an oxidized electron-transfer flavoprotein + butanoyl-CoA in the intracellular. MNXR20180_i (EC 1.3.8.1), encoded by MetaCyc_GJIU_915_MONOMER.
- CoA + 3-oxohexanoyl-CoA ⇌ acetyl-CoA(4-) + butanoyl-CoA in the intracellular. MNXR62627_i (EC 2.3.1.16), encoded by MetaCyc_GJIU_10_MONOMER or MetaCyc_GJIU_972_MONOMER.
- CoA + chloramphenicol 3-acetate ⇌ acetyl-CoA(4-) + chloramphenicol in the intracellular. Acetyl-CoA:chloramphenicol O3-acetyltransferase (EC 2.3.1.28), encoded by MetaCyc_GJIU_1202_MONOMER.
- CoA + 3,22-dioxochol-4-en-24-oyl-CoA ⇌ acetyl-CoA(4-) + 3-oxo-23,24-bisnorchol-4-en-22-oyl-CoA in the intracellular. MNXR22325_i (EC 2.3.1.16), encoded by MetaCyc_GJIU_10_MONOMER or MetaCyc_GJIU_972_MONOMER.
- CoA + 3-oxo-fatty acyl-CoA(4-) ⇌ acetyl-CoA(4-) + a 2,3,4-saturated fatty acyl CoA in the intracellular. MNXR61995_i (EC 2.3.1.16), encoded by MetaCyc_GJIU_10_MONOMER or MetaCyc_GJIU_972_MONOMER.
- CoA + 3-oxodecanoyl-CoA ⇌ acetyl-CoA(4-) + octanoyl-CoA(4-) in the intracellular. MNXR63113_i (EC 2.3.1.16), no gene assigned.
- CoA + 3-oxo-5,6-dehydrosuberyl-CoA ⇌ acetyl-CoA(4-) + 2,3-dehydroadipyl-CoA in the intracellular. MNXR63950_i (EC 2.3.1.16, 2.3.1.n11), encoded by MetaCyc_GJIU_10_MONOMER.
- H2O + 2,3-dehydroadipyl-CoA ⇌ 3-hydroxyadipyl-CoA in the intracellular. MNXR63951_i (EC 4.2.1.17), encoded by MetaCyc_GJIU_726_MONOMER or MetaCyc_GJIU_891_MONOMER or MetaCyc_GJIU_911_MONOMER or MetaCyc_GJIU_913_MONOMER or MetaCyc_GJIU_1485_MONOMER or MetaCyc_GJIU_1492_MONOMER or MetaCyc_GJIU_1493_MONOMER or MetaCyc_GJIU_2536_MONOMER.
- CoA + 4-hydroxybenzoyl-acetyl-CoA ⇌ acetyl-CoA(4-) + 4-hydroxybenzoyl-CoA(4-) in the intracellular. MNXR21332_i (EC 2.3.1.16), encoded by MetaCyc_GJIU_10_MONOMER or MetaCyc_GJIU_972_MONOMER.
- CoA + 3-oxoadipyl-CoA(5-) ⇌ acetyl-CoA(4-) + succinyl-CoA in the intracellular. MNXR63213_i (EC 2.3.1.174), encoded by MetaCyc_GJIU_10_MONOMER.
- H(+) + CoA + succinate(2-) + GTP ⇌ GDP(2-) + phosphate + succinyl-CoA in the intracellular. MNXR64188_i (EC 6.2.1.4), encoded by MetaCyc_GJIU_1677_MONOMER.
- acetoacetate + succinyl-CoA ⇌ succinate(2-) + acetoacetyl-CoA in the intracellular. MNXR64155_i (EC 2.8.3.5), encoded by MetaCyc_GJIU_909_MONOMER or MetaCyc_GJIU_910_MONOMER or MetaCyc_GJIU_1481_MONOMER or MetaCyc_GJIU_1482_MONOMER or MetaCyc_GJIU_2994_MONOMER or MetaCyc_GJIU_2995_MONOMER.
- CoA + acetoacetyl-CoA ⇌ 2 acetyl-CoA(4-) in the intracellular. MNXR61851_i (EC 2.3.1.9), encoded by MetaCyc_GJIU_916_MONOMER or MetaCyc_GJIU_1489_MONOMER or MetaCyc_GJIU_1619_MONOMER.
- a biotinylated [BCCP dimer] + malonyl-CoA ⇌ a carboxylated-biotinylated [BCCP dimer] + acetyl-CoA(4-) in the intracellular. MNXR63875_i (EC 6.4.1.2), encoded by MetaCyc_GJIU_270_MONOMER or MetaCyc_GJIU_2066_MONOMER or MetaCyc_GJIU_2131_MONOMER.
- H2O + 3-[(3aS,4S,5R,7aS)-5-hydroxy-7a-methyl-1-oxo-octahydro-1H-inden-4-yl]-3-oxopropanoyl-CoA ⇌ H(+) + 3-[(3aS,4S,5R,7aS)-5-hydroxy-7a-methyl-1-oxo-octahydro-1H-indene-4-carboxylate + acetyl-CoA(4-) in the intracellular. MNXR22346_i (EC 3.1.2.-), no gene assigned.
- CoA + β-ketovaleryl-CoA ⇌ acetyl-CoA(4-) + propanoyl-CoA in the intracellular. MNXR62625_i (EC 2.3.1.9), encoded by MetaCyc_GJIU_916_MONOMER or MetaCyc_GJIU_1489_MONOMER or MetaCyc_GJIU_1619_MONOMER.
- H2O + oxaloacetate + propanoyl-CoA ⇌ H(+) + CoA + (2S,3S)-2-methylcitrate(3-) in the intracellular. MNXR61478_i (EC 2.3.3.5), encoded by MetaCyc_GJIU_1810_MONOMER.
- (Z)-but-2-ene-1,2,3-tricarboxylate + H2O ⇌ (2S,3S)-2-methylcitrate(3-) in the intracellular. MNXR33677_i (EC 4.2.1.79), encoded by MetaCyc_GJIU_1801_MONOMER.
- CoA + 2-methylacetoacetyl-CoA(4-) ⇌ acetyl-CoA(4-) + propanoyl-CoA in the intracellular. MNXR62028_i (EC 2.3.1.9), encoded by MetaCyc_GJIU_916_MONOMER or MetaCyc_GJIU_1489_MONOMER or MetaCyc_GJIU_1619_MONOMER.